Pathway: Glyoxylate and dicarboxylate metabolism - Faecalibacterium duncaniae JCM 31915
KEGG pathway fdu00630
Organism: Faecalibacterium duncaniae JCM 31915 (Prokaryotes > Bacteria > Clostridia > Faecalibacterium)
The steps and any description are KEGG's general ones. This genome's genes are matched to them by orthology.
Class: Metabolism > Carbohydrate metabolism

Reactions
* Acetyl-CoA => Acetoacetyl-CoA. 2 Acetyl-CoA <=> CoA + Acetoacetyl-CoA (R00238, EC 2.3.1.9). Catalysed by acetyl-CoA C-acetyltransferase: GXM22_07060.
* 2-Phosphoglycolate => Glycolate. 2-Phosphoglycolate + H2O <=> Glycolate + Orthophosphate (R01334, EC 3.1.3.18). Catalysed by phosphoglycolate phosphatase: GXM22_07410, GXM22_14920.
* Hydroxypyruvate => D-Glycerate. D-Glycerate + NAD+ <=> Hydroxypyruvate + NADH + H+ (R01388, EC 1.1.1.29). Catalysed by glycerate dehydrogenase: GXM22_05320.
* Acetyl-CoA + Oxaloacetate <=> Citrate. Citrate + CoA <=> Acetyl-CoA + H2O + Oxaloacetate (R00351, EC 2.3.3.1). Catalysed by citrate synthase: GXM22_10945.
* Citrate <=> cis-Aconitate. Citrate <=> cis-Aconitate + H2O (R01325, EC 4.2.1.3). Catalysed by aconitate hydratase: GXM22_06325.
* cis-Aconitate <=> Isocitrate. Isocitrate <=> cis-Aconitate + H2O (R01900, EC 4.2.1.3). Catalysed by aconitate hydratase: GXM22_06325.
* Glycolate <=> Glyoxylate. Glycolate + NAD+ <=> Glyoxylate + NADH + H+ (R00717, EC 1.1.1.29). Catalysed by glycerate dehydrogenase: GXM22_05320.
* L-Glutamate => L-Glutamine. ATP + L-Glutamate + Ammonia <=> ADP + Orthophosphate + L-Glutamine (R00253, EC 6.3.1.2). Catalysed by glutamine synthetase: GXM22_08235, GXM22_08240.
* D-Glycerate => 2-Phospho-D-glycerate. D-Glycerate + ATP <=> 2-Phospho-D-glycerate + ADP (R08572, EC 2.7.1.165). Catalysed by glycerate 2-kinase: GXM22_12190.
* 4-Hydroxy-2-oxoglutarate <=> Pyruvate + Glyoxylate (R00470, EC 4.1.3.42). Catalysed by 2-dehydro-3-deoxyphosphogluconate aldolase / (4S)-4-hydroxy-2-oxoglutarate aldolase: eda (GXM22_11330).
* Ethylene glycol <=> Glycolaldehyde. Ethylene glycol + NAD+ <=> Glycolaldehyde + NADH + H+ (R01781, EC 1.1.1.77). Catalysed by lactaldehyde reductase: fucO (GXM22_04510).
